3,8-divinyl-chlorophyllide a biosynthesis III (aerobic, light independent) in an organism or community that the file does not name
Subsystem of Mada85 (Talon-Jost/SynCom), a genome-scale metabolic model of an organism or community that the file does not name. It holds 5 reactions and 3 genes.

1. Uroporphyrinogen-III carboxy-lyase, EC 4.1.1.37
   4 H+ + UroporphyrinogenIII => 4 CO2 + CoproporphyrinogenIII  (cytosol)
   Genes: gnl_DSMZ_unitig_0_quiver_consensus_1455938_1456960
   KEGG R03197; MetaNetX MNXR105140

2. Coproporphyrinogen:oxygen oxidoreductase(decarboxylating), EC 1.3.3.3
   2 H+ + O2 + CoproporphyrinogenIII => 2 H2O + 2 CO2 + ProtoporphyrinogenIX  (cytosol)
   KEGG R03220; MetaNetX MNXR96880

3. coproporphyrinogen oxidase, EC 1.3.3.3
   2 H+ + 2 O2 + CoproporphyrinogenIII => 2 CO2 + 2 H2O2 + ProtoporphyrinogenIX  (cytosol)

4. Magnesium-protoporphyrin IX chelatase, EC 6.6.1.1
   H2O + ATP + Mg + Protoporphyrin <=> Phosphate + 3 H+ + ADP + Mg-protoporphyrin IX  (cytosol)
   Genes: gnl_DSMZ_unitig_0_quiver_consensus_1069637_1068675 and gnl_DSMZ_unitig_0_quiver_consensus_1080264_1083932
   KEGG R03877; MetaNetX MNXR101721

5. Uroporphyrinogen I carboxy-lyase, EC 4.1.1.37
   4 H+ + UroporphyrinogenI => 4 CO2 + CoproporphyrinogenI  (cytosol)
   Genes: gnl_DSMZ_unitig_0_quiver_consensus_1455938_1456960
   KEGG R04972; MetaNetX MNXR105141